Alanine, aspartate and glutamate metabolism - Bacteroides thetaiotaomicron 7330
KEGG pathway btho00250
Organism: Bacteroides thetaiotaomicron 7330 (Prokaryotes > Bacteria > Bacteroidota > Bacteroides)
Projected from a reference pathway through KEGG orthologs, so not all of it need apply to this organism.
Class: Metabolism > Amino acid metabolism

Reactions
* L-Glutamate => 4-Aminobutanoate. L-Glutamate <=> 4-Aminobutanoate + CO2 (R00261, EC 4.1.1.15). Catalysed by glutamate decarboxylase: gadB (Btheta7330_04430).
* L-Glutamate <=> Ammonia + 2-Oxoglutarate. L-Glutamate + NADP+ + H2O <=> 2-Oxoglutarate + Ammonia + NADPH + H+ (R00248, EC 1.4.1.13, 1.4.1.4). Catalysed by glutamate dehydrogenase (NADP+): gdhB (Btheta7330_01074), gdhA (Btheta7330_01077); glutamate synthase (NADPH) large chain: gltB_2 (Btheta7330_02049); glutamate synthase (NADPH) small chain: gltB_1 (Btheta7330_02048), gltD (Btheta7330_03789).
* L-Glutamine + 2-Oxoglutarate => L-Glutamate. 2 L-Glutamate + NADP+ <=> L-Glutamine + 2-Oxoglutarate + NADPH + H+ (R00114, EC 1.4.1.13). Catalysed by glutamate synthase (NADPH) large chain: gltB_2; glutamate synthase (NADPH) small chain: gltB_1, gltD.
* L-Glutamate => L-Glutamine. ATP + L-Glutamate + Ammonia <=> ADP + Orthophosphate + L-Glutamine (R00253, EC 6.3.1.2). Catalysed by glutamine synthetase: glnA_1 (Btheta7330_02039), glnA_2 (Btheta7330_02407), glnA_3 (Btheta7330_03760).
* L-Glutamine => Ammonia + L-Glutamate. L-Glutamine + H2O <=> L-Glutamate + Ammonia (R00256, EC 3.5.1.2, 6.3.5.5). Catalysed by glutaminase: glsA1 (Btheta7330_04431); carbamoyl-phosphate synthase large subunit: carB_1 (Btheta7330_00453), carB_2 (Btheta7330_02053); carbamoyl-phosphate synthase small subunit: carA (Btheta7330_02052).
* L-Glutamine => Carbamoyl phosphate. 2 ATP + L-Glutamine + HCO3- + H2O <=> 2 ADP + Orthophosphate + L-Glutamate + Carbamoyl phosphate (R00575, EC 6.3.5.5). Catalysed by carbamoyl-phosphate synthase large subunit: carB_1, carB_2; carbamoyl-phosphate synthase small subunit: carA.
* 2-Oxoglutaramate => 2-Oxoglutarate. 2-Oxoglutaramate + H2O <=> 2-Oxoglutarate + Ammonia (R00269, EC 3.5.1.3). Catalysed by omega-amidase: ramA_2 (Btheta7330_03116).
* L-Glutamine => D-Glucosamine 6-phosphate. L-Glutamine + D-Fructose 6-phosphate <=> L-Glutamate + D-Glucosamine 6-phosphate (R00768, EC 2.6.1.16). Catalysed by glutamine---fructose-6-phosphate transaminase (isomerizing): glmS_1 (Btheta7330_02050).
* L-Glutamine => 5-Phosphoribosylamine. 5-Phosphoribosylamine + Diphosphate + L-Glutamate <=> L-Glutamine + 5-Phospho-alpha-D-ribose 1-diphosphate + H2O (R01072, EC 2.4.2.14). Catalysed by amidophosphoribosyltransferase: purF_1 (Btheta7330_02051), purF_2 (Btheta7330_03396).
* Pyruvate => L-Alanine. L-Alanine + NAD+ + H2O <=> Pyruvate + Ammonia + NADH + H+ (R00396, EC 1.4.1.1). Catalysed by alanine dehydrogenase: ald (Btheta7330_01514).
* 2-Oxosuccinamate => Oxaloacetate. 2-Oxosuccinamate + H2O <=> Oxaloacetate + Ammonia (R00348, EC 3.5.1.3). Catalysed by omega-amidase: ramA_2.
* L-Aspartate <=> Oxaloacetate. L-Aspartate + 2-Oxoglutarate <=> Oxaloacetate + L-Glutamate (R00355, EC 2.6.1.1). Catalysed by aspartate aminotransferase: Btheta7330_00673, aspC (Btheta7330_01738).
* L-Aspartate => Oxaloacetate. L-Aspartate + H2O + Oxygen <=> Oxaloacetate + Ammonia + Hydrogen peroxide (R00357, EC 1.4.3.16). Catalysed by L-aspartate oxidase: nadB (Btheta7330_05122).
* L-Aspartate => L-Alanine. L-Aspartate <=> L-Alanine + CO2 (R00397, EC 4.1.1.12). Catalysed by aspartate 4-decarboxylase: asD (Btheta7330_02355).
* L-Aspartate => L-Asparagine. ATP + L-Aspartate + Ammonia <=> AMP + Diphosphate + L-Asparagine (R00483, EC 6.3.1.1). Catalysed by aspartate--ammonia ligase: asnA (Btheta7330_00913).
* L-Asparagine => L-Aspartate. L-Asparagine + H2O <=> L-Aspartate + Ammonia (R00485, EC 3.5.1.1). Catalysed by L-asparaginase: ansB (Btheta7330_00321), ansA_1 (Btheta7330_00687), ansA_2 (Btheta7330_02024).
* L-Aspartate => Fumarate. L-Aspartate <=> Fumarate + Ammonia (R00490, EC 4.3.1.1). Catalysed by aspartate ammonia-lyase: aspA (Btheta7330_00323).
* L-Aspartate <=> L-Asparagine. ATP + L-Aspartate + L-Glutamine + H2O <=> AMP + Diphosphate + L-Asparagine + L-Glutamate (R00578, EC 6.3.5.4). Catalysed by asparagine synthase (glutamine-hydrolysing): asnB (Btheta7330_02047).
* L-Aspartate => N6-(1,2-Dicarboxyethyl)-AMP. GTP + IMP + L-Aspartate <=> GDP + Orthophosphate + N6-(1,2-Dicarboxyethyl)-AMP (R01135, EC 6.3.4.4). Catalysed by adenylosuccinate synthase: purA (Btheta7330_01167).
* N6-(1,2-Dicarboxyethyl)-AMP => Fumarate. N6-(1,2-Dicarboxyethyl)-AMP <=> Fumarate + AMP (R01083, EC 4.3.2.2). Catalysed by adenylosuccinate lyase: purB (Btheta7330_00462).
* L-Aspartate => N-Carbamoyl-L-aspartate. Carbamoyl phosphate + L-Aspartate <=> Orthophosphate + N-Carbamoyl-L-aspartate (R01397, EC 2.1.3.2). Catalysed by aspartate carbamoyltransferase catalytic subunit: pyrB (Btheta7330_02362); aspartate carbamoyltransferase regulatory subunit: pyrI (Btheta7330_02361).
* L-Aspartate => N-(L-Arginino)succinate. ATP + L-Citrulline + L-Aspartate <=> AMP + Diphosphate + N-(L-Arginino)succinate (R01954, EC 6.3.4.5). Catalysed by argininosuccinate synthase: argG (Btheta7330_04529).
* N-(L-Arginino)succinate => Fumarate. N-(L-Arginino)succinate <=> Fumarate + L-Arginine (R01086, EC 4.3.2.1). Catalysed by argininosuccinate lyase: argH (Btheta7330_04563).
